Iron uptake and metabolism in an organism or community that the file does not name
Subsystem of SRR9205905.asm1 (Gibbons-Lab/2021_microbiome_course_data), a genome-scale metabolic model of an organism or community that the file does not name. It holds 8 reactions and 2 genes.
The model file names no subsystems; reactions are grouped by the subsystem or pathway that their identifiers have in BiGG, VMH, KEGG or MetaCyc, so a group may be only a fragment of its pathway.

reaction | equation | compartment | EC | gene rule | PMID
CMCBTFtpp: Carboxymycobactin secretion  to periplasm | Carboxymycobactin T (R=8 carbon, final carbon is carboxyl group) [cytosol] + H+ [periplasm] → Carboxymycobactin T (R=8 carbon, final carbon is carboxyl group) [periplasm] + H+ [cytosol] | several | - | - | -
CMCBTFtex: Carboxymycobactin secretion  to extracellular | Carboxymycobactin T (R=8 carbon, final carbon is carboxyl group) [periplasm] + H+ [periplasm] → Carboxymycobactin T (R=8 carbon, final carbon is carboxyl group) [extracellular space] + H+ [cytosol] | several | - | - | -
FE3DCIT2abcpp: Iron transport from ferric dicitrate via ABC system  periplasm | ATP [cytosol] + Fe(III)dicitrate [periplasm] + H2O [cytosol] → ADP [cytosol] + Fe(III)dicitrate [cytosol] + H+ [cytosol] + Phosphate [cytosol] | several | - | k141_59_6 | -
FE3DCITCH: Ferric dicitrate chelation | 2 Citrate + Iron (Fe3+) ⇌ Fe(III)dicitrate | cytosol | - | none (spontaneous) | -
FE3PYOVD2tonex: Ferrypioverdine  Pputida specific  Ton dependent transport | Ferrypyoverdine P putida KT2440 specific [extracellular space] + H+ [periplasm] → Ferrypyoverdine P putida KT2440 specific [periplasm] + H+ [cytosol] | several | - | - | -
FE3PYOVDDR2: Ferrypyoverdine  dissociation reduction  Pputida specific | 2 Ferrypyoverdine P putida KT2440 specific + Reduced pyrroloquinoline-quinone ⇌ 2 Fe2+ + 2 H+ + Pyrroloquinoline-quinone + 2 Pyoverdine P putida specific | periplasm | - | - | -
PYOVD2tex: Pyoverdine export system | ATP [cytosol] + H2O [cytosol] + Pyoverdine P putida specific [periplasm] → ADP [cytosol] + H+ [cytosol] + Phosphate [cytosol] + Pyoverdine P putida specific [extracellular space] | several | - | k141_5_147 | -
FE3PYOVDL2: Ferripyoverdine complex formation  P putida KT2440 specific | Iron (Fe3+) + Pyoverdine P putida specific ⇌ Ferrypyoverdine P putida KT2440 specific | extracellular space | - | none (spontaneous) | -

Genes: k141_59_6, k141_5_147